SRR9205608.asm1 (Gibbons-Lab/2021_microbiome_course_data): Pyruvate metabolism
Organism: an organism or community that the file does not name
17 reactions and 24 genes.
The model file names no subsystems; reactions are grouped by the subsystem or pathway that their identifiers have in BiGG, VMH, KEGG or MetaCyc, so a group may be only a fragment of its pathway.

- Acetate + ATP <=> Acetyl-adenylate + Diphosphate in the cytosol. AADb, encoded by k141_135_29 or k141_80_216.
- Acetyl-adenylate + CoA <=> Acetyl-CoA + AMP in the cytosol. AADa, encoded by k141_135_29 or k141_80_216.
- Acetaldehyde + CoA + NAD+ <=> Acetyl-CoA + H+ + NADH in the cytosol. Acetaldehyde dehydrogenase (acetylating) (EC 1.2.1.10), encoded by k141_80_235 or k141_95_227.
- Acetyl-CoA + Phosphate <=> Acetyl phosphate + CoA in the cytosol. Phosphotransacetylase (EC 2.3.1.8), encoded by k141_22_193 or k141_80_137.
- Acetate + ATP <=> Acetyl phosphate + ADP in the cytosol. Acetate kinase (EC 2.7.2.1, 2.7.2.15), encoded by k141_28_39 or k141_80_138.
- Acetate + Succinyl-CoA <=> Acetyl-CoA + Succinate in the cytosol. Succinyl-CoA:acetate CoA transferase (EC 2.8.3.18), encoded by k141_135_83.
- Hydroxy ethyl Thiamin diphosphate + Lipoamide <=> S-Acetyldihydrolipoamide + Thiamine diphosphate in the cytosol. 2-alpha-Hydroxyethylthiamine diphosphate lipoamide, encoded by k141_92_137.
- Acetate + ATP + CoA => Acetyl-CoA + AMP + Diphosphate in the cytosol. Acetyl-CoA synthetase (EC 6.2.1.1), encoded by k141_135_29 or k141_80_216.
- Acetol cytosol + H+ + NADPH => (S)-Propane-1,2-diol + NADP+ in the cytosol. Aldose reductase (acetol), encoded by k141_123_128.
- D-Lactate + NAD+ <=> H+ + NADH + Pyruvate in the cytosol. D-lactate dehydrogenase (EC 1.1.1.28), encoded by k141_95_169.
- CoA + Pyruvate => Acetyl-CoA + Formate in the cytosol. Pyruvate formate lyase (EC 2.3.1.54), encoded by k141_120_334 or k141_43_215 or (k141_43_214 and k141_43_215).
- CoA + Flavodoxin (oxidized) - obsolete + H+ + Pyruvate => Acetyl-CoA + CO2 + Flavodoxin (reduced) - obsolete in the cytosol. Pyruvate flavodoxin oxidoreductase (EC 1.2.7.-, 1.2.7.1), encoded by k141_95_12 or (k141_104_85 and k141_95_12).
- ATP [cytosol] + H2O [cytosol] + Sodium [cytosol] => ADP [cytosol] + H+ [cytosol] + Sodium [extracellular space] + Phosphate [cytosol]. Sodium transport out via ABC system (EC 3.6.3.15, 3.6.3.7), encoded by k141_124_29 or (k141_104_3 and k141_104_4).
- H+ + Oxaloacetate => CO2 + Pyruvate in the cytosol. Oxaloacetate decarboxylase (EC 1.1.1.38, 1.1.1.40, 4.1.1.3), encoded by k141_22_193 or k141_95_61.
- H+ [cytosol] + 2 Sodium [cytosol] + Oxaloacetate [cytosol] => CO2 [cytosol] + 2 Sodium [periplasm] + Pyruvate [cytosol]. Oxaloacetate decarboxylase sodium pump, encoded by k141_26_16 and k141_95_61.
- Acetaldehyde + H+ + NADH <=> Ethanol + NAD+ in the cytosol. Alcohol dehydrogenase  reverse rxn  acetaldehyde   ethanol (EC 1.1.1.1, 1.1.1.71), encoded by k141_80_235 or k141_80_62 or k141_89_143.
- Ethanol + NAD+ <=> Acetaldehyde + H+ + NADH in the cytosol. Alcohol dehydrogenase (ethanol) (EC 1.1.1.1, 1.1.1.71), encoded by k141_80_235 or k141_80_62 or k141_89_143 or k141_95_227.

Genes: k141_135_29, k141_80_216, k141_80_235, k141_95_227, k141_28_39, k141_80_138, k141_92_137, k141_80_62, k141_89_143, k141_123_128, k141_95_169, k141_124_29, k141_104_3, k141_104_4, k141_22_193, k141_95_61, k141_26_16, k141_120_334, k141_43_215, k141_43_214, k141_95_12, k141_104_85, k141_80_137, k141_135_83